Riboflavin metabolism in Prevotella oulorum JCM 14966
Subsystem of EMBL GEMs Prevotella oulorum JCM 14966, a genome-scale metabolic model of Prevotella oulorum JCM 14966. It holds 3 reactions and 2 genes.
The model file names no subsystems; reactions are grouped by the subsystem or pathway that their identifiers have in BiGG, VMH, KEGG or MetaCyc, so a group may be only a fragment of its pathway.

1. ACP1 FMN, EC 3.1.3.2
   FMN + H2O => Phosphate + Riboflavin  (cytosol)
   Genes: WP_025071267.1

2. GTP cyclohydrolase II
   GTP + 3 H2O => Formate + 2 H+ + Diphosphate + 2 5 Diamino 6 hydroxy 4 5 phosphoribosylamino pyrimidine  (cytosol)
   Genes: WP_025070823.1

3. Diaminohydroxyphosphoribosylaminopyrimidine deaminase
   H+ + H2O + 2 5 Diamino 6 hydroxy 4 5 phosphoribosylamino pyrimidine => 5-Amino-6-(5'-phosphoribosylamino)uracil + Ammonium  (cytosol)

Genes: WP_025071267.1, WP_025070823.1